. (ModelSEED/MicrobiomeNotebooks): Streptomycin biosynthesis
Organism: Segatella buccae D17
5 reactions and 5 genes.
The model file names no subsystems; reactions are grouped by the subsystem or pathway that their identifiers have in BiGG, VMH, KEGG or MetaCyc, so a group may be only a fragment of its pathway.

- Glucose-1-phosphate + TTP -> PPi + dTDPglucose in the cytosol. dTTP:alpha-D-glucose-1-phosphate thymidylyltransferase (EC 2.7.7.24), encoded by HGDLEC_01395.
- dTDPglucose -> H2O + dTDP-4-oxo-6-deoxy-D-glucose in the cytosol. dTDPglucose 4,6-hydro-lyase (EC 4.2.1.46), encoded by HGDLEC_06105.
- ATP + D-Glucose <-> ADP + H+ + D-glucose-6-phosphate in the cytosol. ATP:D-glucose 6-phosphotransferase (EC 2.7.1.1, 2.7.1.2), encoded by HGDLEC_00290.
- D-glucose-6-phosphate <-> Inositol 3-phosphate in the cytosol. 1D-myo-inositol-3-phosphate lyase (isomerizing) (EC 5.5.1.4), encoded by HGDLEC_03920.
- NADP + dTDP-rhamnose <-> NADPH + H+ + dTDP-4-oxo-L-rhamnose in the cytosol. dTDP-6-deoxy-L-mannose:NADP+ 4-oxidoreductase (EC 1.1.1.133), encoded by HGDLEC_00275.